SRR9222049.asm1 (Gibbons-Lab/2021_microbiome_course_data), a genome-scale metabolic model of an organism or community that the file does not name: subsystems with one or two reactions
The model file names no subsystems; reactions are grouped by the subsystem or pathway that their identifiers have in BiGG, VMH, KEGG or MetaCyc, so a group may be only a fragment of its pathway.

Alanine, aspartate and glutamate metabolism
1. 3-Aminopropanoate 2-oxoglutarate aminotransferase
   2-Oxoglutarate + Beta-Alanine <-> L-Glutamate + Malonate semialdehyde  (cytosol)
2. A4PA
   4-Aminobutanoate + Pyruvate -> L-Alanine + Succinic semialdehyde  (cytosol)

Aminosugars metabolism
1. Phosphoacetylglucosamine mutase, EC 5.4.2.3
   N-Acetyl-D-glucosamine 6-phosphate <-> N-Acetyl-D-glucosamine 1-phosphate  (cytosol)
   Genes: k141_50_115

Riboflavin metabolism
1. Acid phosphatase (FMN), EC 3.1.3.102, 3.1.3.2
   FMN C17H19N4O9P + H2O -> Phosphate + Riboflavin C17H20N4O6  (cytosol)
   Genes: k141_14_5 or k141_4_72
2. Diaminohydroxyphosphoribosylaminopyrimidine deaminase
   2 5 Diamino 6 hydroxy 4 5 phosphoribosylamino pyrimidine + H2O + H+ -> 5-Amino-6-(5'-phosphoribosylamino)uracil + Ammonium  (cytosol)
   Genes: k141_20_8 or k141_50_184

Alternate Carbon, Butanediol Metabolism
1. Acetoin dehydrogenase
   R Acetoin + CoA + NAD+ -> Acetaldehyde + Acetyl-CoA + H+ + NADH  (cytosol)
   Genes: (k141_49_108 and k141_49_109) or (k141_49_106 and k141_49_107 and k141_49_108 and k141_49_109)

Vitamins and Cofactor Biosynthesis
1. Adenosylcobinamide-phosphate synthase, EC 6.3.1.10
   Adenosyl-cobyric acid + D-1-Aminopropan-2-ol O-phosphate + ATP -> Adenosyl cobinamide phosphate + ADP + H+ + Phosphate  (cytosol)
2. Phosphopantothenate-cysteine ligase, EC 6.3.2.5
   D-4'-Phosphopantothenate + CTP + L-Cysteine -> N-((R)-4-Phosphopantothenoyl)-L-cysteine + CDP + H+ + Phosphate  (cytosol)
   Genes: k141_49_51

Vitamins & Cofactor Biosynthesis
1. MNXR85327, EC 3.5.1.90
   Adenosyl cobinamide + H2O <-> Adenosyl-cobyric acid + 1-Aminopropan-2-ol  (cytosol)

Coenzymes and prosthetic groups
1. 4 amino 5 hydroxymethyl 2 methylpyrimidine synthetase
   5-amino-1-(5-phospho-D-ribosyl)imidazole + H2O -> 4-Amino-5-hydroxymethyl-2-methylpyrimidine + Glycolaldehyde + 0.5 O2 + Phosphate  (cytosol)
   Genes: k141_49_62

IMP Biosynthesis
1. Phosphoribosylaminoimidazole carboxylase, EC 4.1.1.21
   5-amino-1-(5-phospho-D-ribosyl)imidazole + CO2 <-> 5-amino-1-(5-phospho-D-ribosyl)imidazole-4-carboxylate + H+  (cytosol)
   Genes: k141_38_21 or k141_38_22 or (k141_38_21 and k141_38_22)

Glycerolipid metabolism
1. Alcohol dehydrogenase  glycerol  NADP, EC 1.1.1.2, 1.1.1.21, 1.1.1.372, 1.1.1.72
   D-Glyceraldehyde + H+ + NADPH <-> Glycerol + NADP+  (cytosol)
   Genes: k141_14_8 or k141_8_41

1 2 Propanediol Catabolism
1. Alcohol dehydrogenase Propanal, EC 1.1.1.1, 1.1.1.2, 1.1.1.202, 1.1.1.21, 1.1.1.51
   H+ + NADH + Propanal <-> NAD+ + 1-Propanol  (cytosol)
   Genes: k141_14_8

Other Amino Acid Metabolism
1. Amidase, EC 3.5.1.4
   Acetamide + H2O -> Acetate + Ammonium  (cytosol)
   Genes: k141_16_18
2. Choline dehydrogenase, EC 1.1.1.1
   Choline + NAD+ -> Betaine aldehyde + H+ + NADH  (cytosol)
   Genes: k141_14_8

Ubiquinone and other terpenoid-quinone biosynthesis
1. AMMQLT8_2
   2-Demethylmenaquinol 8 + S-Adenosyl-L-methionine -> S-Adenosyl-L-homocysteine + 3 H+ + Menaquinone 8  (cytosol)
2. R05611
   All-trans-Heptaprenyl diphosphate + Isopentenyl diphosphate -> All-trans-Octaprenyl diphosphate + Diphosphate  (cytosol)

Cofactor and Prosthetic Group Biosynthesis, Pantothenate and CoA Biosynthesis
1. ATP:pantetheine-4'-phosphate adenylyltransferase, EC 2.7.7.3
   ATP + H+ + Pantetheine 4'-phosphate -> Dephospho-CoA + Diphosphate  (cytosol)
   Genes: k141_19_30

Sulfur metabolism
1. Adenosine 5'-phosphosulfate reductase;, EC 1.8.4.10
   Adenosine 5'-phosphosulfate + Reduced thioredoxin -> AMP + 2 H+ + Sulfite + Oxidized thioredoxin  (cytosol)
   Genes: k141_28_86
2. Metanesulfonate reductase  NADPH2, EC 1.8.2.2
   Methanethiol + 3 H2O + 3 NADP+ <-> 4 H+ + Methanesulfonate + 3 NADPH  (cytosol)

Pentose and glucuronate interconversions
1. Arabinose reductase, EC 1.1.1.2, 1.1.1.21
   L-Arabinose + H+ + NADPH -> L Arabinitol + NADP+  (cytosol)
   Genes: k141_8_41

ARG transport
1. Arginine/ornithine antiporter
   L-Arginine [extracellular space] + Ornithine [cytosol] <-> L-Arginine [cytosol] + Ornithine [extracellular space]
   Genes: k141_4_29 or k141_50_17

Cell Envelope Biosynthesis, Cellulose Metabolism
1. Beta glucosidase  periplasmic
   Cellobiose + H2O -> 2 D-Glucose  (periplasm)

Alternate Carbon and Nitrogen source, Nucleotide Metabolism
1. Beta ureidopropionase
   3-Ureidoisobutyrate + H2O + 2 H+ -> L-3-Amino-isobutanoate + CO2 + Ammonium  (cytosol)

Other function
1. Choline dehydrogenase  FAD dependent, EC 1.1.99.1
   Choline + FAD -> Betaine aldehyde + FADH2  (cytosol)
   Genes: k141_45_165

Membrane bioenergetics
1. Menaquinol oxidase  71 protons
   2 H+ [cytosol] + Menaquinol 7 [cytosol] + 0.5 O2 [cytosol] -> H2O [cytosol] + 2 H+ [extracellular space] + Menaquinone 7 [cytosol]
   Genes: k141_28_181
2. FMN reductase  NADPH dependent
   FMN C17H19N4O9P + H+ + NADPH -> Flavin mononucleotide reduced C17H21N4O9P + NADP+  (cytosol)
   Genes: k141_25_57

Alternate Carbon and Nitrogen source, D Amino acids Metabolism
1. Cysteine racemase
   L-Cysteine <-> D-Cysteine  (cytosol)
   Genes: k141_16_5
2. Methionine racemase
   L-Methionine <-> D-Methionine  (cytosol)
   Genes: k141_16_5

Methionine Salvage
1. Enolase-phosphatase E1, EC 3.1.3.77
   2,3-diketo-5-methylthio-1-phosphopentane + H2O -> 1,2-Dihydroxy-5-(methylthio)pent-1-en-3-one + Phosphate  (cytosol)

Fatty Acid Degradation
1. Fatty acid  CoA ligase  tetradecanoate
   ATP + CoA + Tetradecanoate (n-C14:0) -> AMP + Diphosphate + Tetradecanoyl-CoA (n-C14:0CoA)  (cytosol)
   Genes: k141_24_58

Phosphate and sulfur
1. FMN dependent monooxygenase  taurine
   Flavin mononucleotide reduced C17H21N4O9P + O2 + Taurine -> Aminoacetaldehyde C2H5NO + FMN C17H19N4O9P + H2O + H+ + Sulfite  (cytosol)
2. Sulfite reductase  NADPH2, EC 1.8.1.2
   3 H2O + Hydrogen sulfide + 3 NADP+ <-> 5 H+ + 3 NADPH + Sulfite  (cytosol)

Cholesterol metabolism
1. Farnesyltranstransferase, EC 2.5.1.29
   Farnesyl diphosphate + Isopentenyl diphosphate -> Geranylgeranyl diphosphate + Diphosphate  (cytosol)
   Genes: k141_33_31 or k141_45_195
2. Hydroxymethylglutaryl CoA synthase, EC 2.3.3.10
   Acetoacetyl-CoA + Acetyl-CoA + H2O -> CoA + H+ + Hydroxymethylglutaryl CoA  (cytosol)
   Genes: k141_30_20

Lysine degradation
1. GCDH
   Glutaryl-CoA mitochondria <-> Crotonoyl-CoA + CO2 + H+  (cytosol)

Vitamin B12 and protoheme metabolism
1. GDOCBIK
   Adenosyl cobinamide + GTP <-> Adenosyl cobinamide phosphate + GDP + H+  (cytosol)

Glyoxylate Metabolism
1. Glyoxalate carboligase, EC 4.1.1.47
   2 Glyoxylate + H+ -> 2-Hydroxy-3-oxopropanoate + CO2  (cytosol)
   Genes: k141_4_67
2. Glycerate kinase, EC 2.7.1.31
   ATP + (R)-Glycerate -> 3-Phospho-D-glycerate + ADP + H+  (cytosol)
   Genes: k141_44_34

Photorespiration/Glyoxylate Degredation
1. Gylcine dehydrogenase (deamidating)
   Glyoxylate + H+ + NADH + Ammonium -> Glycine + H2O + NAD+  (cytosol)
   Genes: k141_30_132

Calvin cycle/Pentose phosphate pathway
1. Glyoxalase I; Ni-dependent, EC 4.4.1.5
   (R)-S-Lactoylglutathione <-> Reduced glutathione + Methylglyoxal  (cytosol)
   Genes: k141_50_158
2. Phosphoketolase (fructose-6-phosphate utilizing)
   D-Fructose 6-phosphate + Phosphate -> Acetyl phosphate + D-Erythrose 4-phosphate + H2O  (cytosol)
   Genes: k141_4_22

Glutathione metabolism
1. Glutathione peridoxase, EC 1.11.1.9
   2 Reduced glutathione + Hydrogen peroxide -> Oxidized glutathione + 2 H2O  (cytosol)
   Genes: k141_7_12

Hydrogen production
1. Bidirectional [NiFe] Hydrogenase, EC 1.12.1.3, 1.12.1.5
   H+ + NADPH <-> Hydrogen + NADP+  (cytosol)

Phenylacetyl-CoA pathway
1. 3-hydroxyadipyl-CoA dehydrogenase
   (3S)-3-Hydroxyadipyl-CoA -> Hydrogen + 3-Oxoadipyl-CoA  (cytosol)
   Genes: k141_8_2

Sulfite metabolism
1. 3-Mercaptopyruvate:Cyanide Sulfurtransferase
   Mercaptopyruvate + Sulfite -> Pyruvate + Thiosulfate  (cytosol)

Stickland Reaction
1. Branched-chain-amino-acid transaminase
   (S)-3-Methyl-2-oxopentanoate + L-Glutamate <-> 2-Oxoglutarate + L-Isoleucine  (cytosol)
   Genes: k141_49_28

Fatty acid elongation
1. B-ketoacyl synthetase (palmitate, n-C16:0), EC 2.3.1.41, 2.3.1.85
   Acetyl-CoA + 20 H+ + 7 Malonyl CoA + 14 NADPH -> 7 CO2 + 8 CoA + 6 H2O + Hexadecanoate (n-C16:0) + 14 NADP+  (cytosol)
   Genes: (k141_8_4 and k141_8_9) or (k141_8_7 and k141_8_8 and k141_8_9) or (k141_8_11 and k141_8_4 and k141_8_7 and k141_8_8 and k141_8_9)

Laminarine Metabolism
1. Laminaribiase
   H2O + Laminaribiose -> 2 D-Glucose  (cytosol)
   Genes: k141_28_65

Membrane Metabolism
1. MCBTS3
   ATP + (R)-3-Hydroxybutanoate + 2 L-Lysine + 2 NADP+ + 3.5 O2 + Octanoyl-CoA (n-C8:0CoA) + Salicylate + L-Serine -> ADP + Carboxymycobactin T (R=8 carbon, final carbon is carboxyl group) + CO2 + CoA + 5 H2O + 2 H+ + 2 NADPH + Phosphate  (cytosol)
   Genes: k141_24_58

Cofactor biosynthesis: Folate biosynthesis
1. 5, 10 methylenetetrahydrofolate reductase NADPH, EC 1.5.1.20
   2 H+ + 5,10-Methylenetetrahydrofolate + NADPH -> 5-Methyltetrahydrofolate + NADP+  (cytosol)
   Genes: k141_4_33

Nicotinate and nicotinamide metabolism
1. NAPRTase (rev), EC 2.4.2.11
   H+ + Nicotinate + 5-Phospho-alpha-D-ribose 1-diphosphate <-> Nicotinate D-ribonucleotide + Diphosphate  (cytosol)
   Genes: k141_22_30

beta-Alanine metabolism
1. Nalpha-(beta-alanyl)-L-histidine hydrolase IR
   L-Carnosine + H2O -> Beta-Alanine + L-Histidine  (cytosol)
   Genes: k141_16_27 or k141_28_146

Other
1. Ammomnium proton dissociation
   H+ + Ammonia <-> Ammonium  (cytosol)
   Genes: none (spontaneous)

Biomass and maintenance functions
1. Nucleoside-triphosphatase (ATP), EC 3.6.1.15, 3.6.1.3, 3.6.1.5, 3.6.1.8, 3.6.3.1, 3.6.3.10, 3.6.3.11, 3.6.3.12, 3.6.3.14, 3.6.3.15, 3.6.3.16, 3.6.3.17, 3.6.3.18, 3.6.3.19, 3.6.3.2, 3.6.3.20, 3.6.3.21, 3.6.3.22, 3.6.3.23, 3.6.3.24, 3.6.3.25, 3.6.3.26, 3.6.3.27, 3.6.3.28, 3.6.3.29, 3.6.3.3, 3.6.3.30, 3.6.3.31, 3.6.3.32, 3.6.3.33, 3.6.3.34, 3.6.3.35, 3.6.3.36, 3.6.3.37, 3.6.3.38, 3.6.3.39, 3.6.3.4, 3.6.3.40, 3.6.3.41, 3.6.3.42, 3.6.3.43, 3.6.3.44, 3.6.3.46, 3.6.3.47, 3.6.3.48, 3.6.3.49, 3.6.3.5, 3.6.3.50, 3.6.3.51, 3.6.3.52, 3.6.3.53, 3.6.3.54, 3.6.3.6, 3.6.3.7, 3.6.3.8, 3.6.3.9, 3.6.4.1, 3.6.4.10, 3.6.4.11, 3.6.4.12, 3.6.4.13, 3.6.4.2, 3.6.4.3, 3.6.4.4, 3.6.4.5, 3.6.4.6, 3.6.4.7, 3.6.4.8, 3.6.4.9
   ATP + H2O -> ADP + H+ + Phosphate  (cytosol)
   Genes: k141_30_107 or k141_3_8
2. ATP maintenance requirement, EC 3.6.1.15, 3.6.1.3, 3.6.1.5
   ATP + H2O -> ADP + H+ + Phosphate  (cytosol)

TCA cycle
1. Pyruvate carboxylase, EC 6.4.1.1
   ATP + Bicarbonate + Pyruvate -> ADP + H+ + Oxaloacetate + Phosphate  (cytosol)
   Genes: k141_8_10 or k141_8_12
2. Pyruvate dehydrogenase (dihydrolipoamide dehydrogenase) reversible, EC 1.8.1.4
   Dihydrolipoamide + NAD+ -> H+ + Lipoamide + NADH  (cytosol)
   Genes: k141_49_106 or k141_50_140

Gluconeogenesis
1. Pyruvate dehydrogenase (lipoamide), EC 1.2.4.1
   H+ + Lipoamide + Pyruvate -> S-Acetyldihydrolipoamide + CO2  (cytosol)
   Genes: k141_49_108 or k141_50_140
2. Pyruvate dehydrogenase (dihydrolipoamide) reversible, EC 2.3.1.12, 2.3.1.168
   S-Acetyldihydrolipoamide + CoA <-> Acetyl-CoA + Dihydrolipoamide  (cytosol)
   Genes: k141_49_107

Phenylalanine metabolism
1. Phenethylamine oxidase, EC 1.4.3.21, 1.4.3.22, 1.4.3.4, 1.4.3.6
   H2O + O2 + Phenethylamine -> Hydrogen peroxide + Ammonium + Phenylacetaldehyde  (cytosol)

Pyruvate metabolism/TCA Reactions
1. Phosphoenolpyruvate carboxylase
   Bicarbonate + Phosphoenolpyruvate -> Oxaloacetate + Phosphate  (cytosol)
   Genes: k141_44_11

CoA Biosynthesis
1. 4'-Phosphopantothenate:L-cysteine ligase, EC 6.3.2.5
   D-4'-Phosphopantothenate + ATP + L-Cysteine -> N-((R)-4-Phosphopantothenoyl)-L-cysteine + AMP + H+ + Diphosphate  (cytosol)
   Genes: k141_49_51

Translation
1. Pseudouridylate synthase
   Alpha-D-Ribose 5-phosphate + Uracil -> H2O + Pseudouridine 5 phosphate  (cytosol)
   Genes: k141_28_131

Raffinose Metabolism
1. Raffinose hydrolyzing enzyme, EC 3.2.1.26
   H2O + Raffinose -> D-Fructose + Melibiose  (cytosol)
   Genes: k141_33_35

Alternate Carbon source
1. Raffinose hydrolase, EC 3.2.1.26
   H2O + Raffinose -> D-Fructose + Melibiose  (periplasm)
   Genes: k141_33_35

ROS Detoxification
1. Superoxide dismutase, EC 1.15.1.1
   2 H+ + 2 Superoxide anion -> Hydrogen peroxide + O2  (cytosol)
   Genes: k141_50_61

Glycogen and sucrose metabolism
1. Sucrose phosphate synthase, EC 2.4.1.14
   D-Fructose 6-phosphate + UDPglucose -> H+ + Sucrose 6-phosphate + UDP  (cytosol)
   Genes: k141_18_33

Oxidoreduction of electron transfer metabolites
1. Succinyl-coA reductase (NADPH), EC 1.2.1.76
   H+ + NADPH + Succinyl-CoA <-> CoA + NADP+ + Succinic semialdehyde  (cytosol)
   Genes: k141_14_8

MAL transport
1. SUCMALt
   L-Malate [cytosol] + Succinate [extracellular space] <-> L-Malate [extracellular space] + Succinate [cytosol]

Tryptophan metabolism
1. Tryptophan transaminase, EC 2.6.1.27
   2-Oxoglutarate + L-Tryptophan <-> L-Glutamate + Indolepyruvate  (cytosol)
   Genes: k141_28_176 or k141_38_9

Aminosugar metabolism
1. UDP-N-acetyl-D-glucosamine 2-epimerase (Hydrolysis), EC 3.2.1.183, 5.1.3.14, 5.1.3.7
   H2O + UDP-N-acetyl-D-glucosamine <-> N-Acetyl-D-mannosamine + H+ + UDP  (cytosol)
   Genes: k141_13_22 or k141_28_69 or k141_45_38
2. UDP-N-acetylglucosamine 4-epimerase, EC 5.1.3.2, 5.1.3.7
   UDP-N-acetyl-D-glucosamine <-> UDP-N-acetyl-D-galactosamine  (cytosol)
   Genes: k141_28_69

Amino sugar and nucleotide sugar metabolism
1. UAGHD
   H+ + NADH + UDP-N-acetyl-3-O-(1-carboxyvinyl)-D-glucosamine -> NAD+ + UDP-N-acetylmuramate  (cytosol)
   Genes: k141_28_100

Peptidoglycan Metabolism
1. UDP-N-acetylglucosamine-N-acetylmuramyl-(pentapeptide)pyrophosphoryl-undecaprenol N-acetylglucosamine transferase, EC 2.4.1.227
   Undecaprenyl-diphospho-N-acetylmuramoyl-L-alanyl-gamma-D-glutamyl-L-lysyl-D-alanyl-D-alanine + UDP-N-acetyl-D-glucosamine -> H+ + Undecaprenyl-diphospho-N-acetylmuramoyl-(N-acetylglucosamine)-L-alanyl-gamma-D-glutamyl-L-lysyl-D-alanyl-D-alanine + UDP  (cytosol)

Xylan Metabolism
1. Exo-xylosidase
   2 H2O + Xylotriose <-> 3 D-Xylose  (cytosol)
   Genes: k141_28_65
2. Exo-xylosidase
   H2O + Xylobiose <-> 2 D-Xylose  (cytosol)
   Genes: k141_28_65

Channel-type facilitator
1. Cation Diffusion Facilitator (Cdf) Tcdb:2.A.4.2.3
   Zinc [extracellular space] -> Zinc [cytosol]
   Genes: k141_4_12 or k141_50_136